HOT1A3_DRAM_genome_annotated_KO_2023_05_03_10_00_30_nogap_model_SEED_model (wosnat/HOT1A3-model): Thiamine metabolism
Organism: an organism or community that the file does not name
12 reactions and 8 genes.
The model file names no subsystems; reactions are grouped by the subsystem or pathway that their identifiers have in BiGG, VMH, KEGG or MetaCyc, so a group may be only a fragment of its pathway.

1. L-cysteine:[ThiI] sulfurtransferase, EC 2.8.1.7
   L-Cysteine + C15811 ⇌ L-Alanine + C15812  (cytosol_0)
   Genes: ACZ81_RS13535

2. ATP:4-amino-5-hydroxymethyl-2-methylpyrimidine 5-phosphotransferase, EC 2.7.1.49
   ATP + Toxopyrimidine → ADP + H+ + 4-Amino-5-phosphomethyl-2-methylpyrimidine  (cytosol_0)
   Genes: ACZ81_RS00495

3. ATP:4-amino-2-methyl-5-phosphomethylpyrimidine phosphotransferase, EC 2.7.4.7
   ATP + H+ + 4-Amino-5-phosphomethyl-2-methylpyrimidine → ADP + 4-Amino-2-methyl-5-diphosphomethylpyrimidine  (cytosol_0)
   Genes: ACZ81_RS00495

4. 2 methyl 4 amino 5 hydroxymethylpyrimidine diphosphate 4 methyl 5 2 phosphoethyl thiazole 2 methyl 4 aminopyridine 5 methenyltransferase, EC 2.5.1.3
   4-Methyl-5--2-phosphoethyl-thiazole + 4-Amino-2-methyl-5-diphosphomethylpyrimidine → PPi + Thiamine phosphate  (cytosol_0)
   Genes: ACZ81_RS00495

5. thiamin monophosphate phosphohydrolase, EC 3.1.3.-, 3.1.3.100, 3.1.3.2
   H2O + Thiamine phosphate → Phosphate + Thiamin  (cytosol_0)
   Genes: ACZ81_RS13675 or ACZ81_RS02185

6. ATP:thiamine phosphotransferase, EC 2.7.1.89
   ATP + Thiamin → ADP + H+ + Thiamine phosphate  (cytosol_0)
   Genes: ACZ81_RS05615

7. ATP:thiamin-phosphate phosphotransferase, EC 2.7.4.16
   ATP + H+ + Thiamine phosphate → ADP + TPP  (cytosol_0)
   Genes: ACZ81_RS13015

8. Thiamin diphosphate phosphohydrolase, EC 3.6.1.15
   H2O + TPP → Phosphate + 2 H+ + Thiamine phosphate  (cytosol_0)
   Genes: ACZ81_RS02185

9. thiamine phosphate diphosphorylase, EC 2.5.1.3
   2 H+ + 4-Amino-2-methyl-5-diphosphomethylpyrimidine + 2-(2-Carboxy-4-methylthiazol-5-yl)ethyl phosphate → CO2 + PPi + Thiamine phosphate  (cytosol_0)
   Genes: ACZ81_RS00495

10. thiC gene name, EC 4.1.99.17
   S-Adenosyl-L-methionine + AIR ⇌ Formate + L-Methionine + H+ + CO + 4-Amino-5-phosphomethyl-2-methylpyrimidine + 5'-Deoxyadenosine  (cytosol_0)
   Genes: ACZ81_RS00500

11. 1-Deoxy-D-xylulose-5-phosphate pyruvate-lyase (carboxylating), EC 2.2.1.7
   Pyruvate + H+ + Glyceraldehyde3-phosphate → CO2 + 1-deoxy-D-xylulose5-phosphate  (cytosol_0)
   Genes: ACZ81_RS13000

12. rxn02485
   Toxopyrimidine → AIR  (cytosol_0)
   Genes: ACZ81_RS00500